Organism: Mus musculus
Category: Metabolic

Reactions:
1. NADH + Dihydroxyacetone phosphate + Hydrogen Ion => NAD + Glycerol 3-phosphate; catalysed by Glycerol-3-phosphate dehydrogenase [NAD(+)], cytoplasmic (Gpd1)
2. Isodocosanoyl-CoA + Glycerol 3-phosphate => Coenzyme A + LPA(i-22:0/0:0); catalysed by Glycerol-3-phosphate acyltransferase 1, mitochondrial (Gpam)
3. Transport: LPA(i-22:0/0:0) [Mitochondrial Outer Membrane] => LPA(i-22:0/0:0) [Endoplasmic Reticulum Membrane]
4. LPA(i-22:0/0:0) + Tetradecanoyl-CoA => Coenzyme A + PA(i-22:0/14:0); catalysed by 1-acyl-sn-glycerol-3-phosphate acyltransferase beta (Agpat2)
5. PA(i-22:0/14:0) + Water => DG(i-22:0/14:0/0:0) + Phosphate; catalysed by Phosphatidate phosphatase LPIN1 (Lpin1)
6. DG(i-22:0/14:0/0:0) + Isotridecanoyl-CoA => Coenzyme A + TG(i-22:0/14:0/i-13:0); catalysed by Diacylglycerol O-acyltransferase 1 (Dgat1)

Linked pathways:
Glycolysis via Dihydroxyacetone phosphate

Proteins:
Diacylglycerol O-acyltransferase 1 (Dgat1, Q9Z2A7); Glycerol-3-phosphate acyltransferase 1, mitochondrial (Gpam, Q61586); Phosphatidate phosphatase LPIN1 (Lpin1, Q91ZP3); 1-acyl-sn-glycerol-3-phosphate acyltransferase beta (Agpat2, Q8K3K7); Glycerol-3-phosphate dehydrogenase [NAD(+)], cytoplasmic (Gpd1, P13707)

Metabolites:
Coenzyme A; DG(i-22:0/14:0/0:0); Dihydroxyacetone phosphate; Glycerol 3-phosphate; Hydrogen Ion; Isodocosanoyl-CoA; Isotridecanoyl-CoA; LPA(i-22:0/0:0); NAD; NADH; PA(i-22:0/14:0); Phosphate; TG(i-22:0/14:0/i-13:0); Tetradecanoyl-CoA; Water

Description:
A triglyceride (TG, triacylglycerol, TAG, or triacylglyceride) is an ester derived from glycerol and three fatty acids. Triglycerides are the main constituents of body fat in humans and other animals, as well as vegetable fat. They are also present in the blood to enable the bidirectional transference of adipose fat and blood glucose from the liver, and are a major component of human skin oils (Wikipedia). De novo biosynthesis of triglycerides is also known as the phosphatidic acid pathway, and it is mainly associated with the liver and adipose tissue. All membrane-localized enzymes are coloured dark green in the image. First, dihydroxyacetone phosphate (or glycerone phosphate) from glycolysis is used by the cytosolic enzyme glycerol-3-phosphate dehydrogenase [NAD(+)] to synthesize sn-glycerol 3-phosphate. Second, the mitochondrial outer membrane enzyme glycerol-3-phosphate acyltransferase esterifies an acyl-group to the sn-1 position of sn-glycerol 3-phosphate to form 1-acyl-sn-glycerol 3-phosphate (lysophosphatidic acid or LPA). The next three steps are localized to the endoplasmic reticulum membrane. The enzyme 1-acyl-sn-glycerol-3-phosphate acyltransferase converts LPA into phosphatidic acid (1,2-diacyl-sn-glycerol 3-phosphate) by esterifying an acyl-group to the sn-2 position of the glycerol backbone. Next, magnesium-dependent phosphatidate phosphatase catalyzes the conversion of phosphatidic acid into diacylglycerol. Last, the enzyme diacylglycerol O-acyltransferase synthesizes triacylglycerol from diacylglycerol and a fatty acyl-CoA.

Pathway: De Novo Triacylglycerol Biosynthesis TG(i-22:0/14:0/i-13:0) (SMP0104224, PW105264)